One subsystem of C_beijerinckii_791 (DriesClose/Validation-PaRMMoSaHN), a genome-scale metabolic model of an organism or community that the file does not name: 8 reactions and 4 genes.

- ATP + Thiamin -> H+ + TPP + AMP in the cytosol. ATP:thiamine diphosphotransferase (EC 2.7.6.2), no gene assigned.
- TPP + ATP -> ADP + Thiamin triphosphate in the cytosol. ATP:thiamine-diphosphate phosphotransferase (EC 2.7.6.2), no gene assigned.
- H2O + Thiamin -> H+ + Toxopyrimidine + 4-Methyl-5--2-hydroxyethyl-thiazole in the cytosol. Thiamin hydrolase (EC 3.5.99.2), encoded by HFBJIN_10860.
- ATP + Toxopyrimidine -> H+ + ADP + 4-Amino-5-phosphomethyl-2-methylpyrimidine in the cytosol. ATP:4-amino-5-hydroxymethyl-2-methylpyrimidine 5-phosphotransferase (EC 2.7.1.49), encoded by HFBJIN_22870.
- H+ + ATP + 4-Amino-5-phosphomethyl-2-methylpyrimidine <-> ADP + 4-Amino-2-methyl-5-diphosphomethylpyrimidine in the cytosol. ATP:4-amino-2-methyl-5-phosphomethylpyrimidine phosphotransferase (EC 2.7.4.7), encoded by HFBJIN_22870.
- 4-Methyl-5--2-phosphoethyl-thiazole + 4-Amino-2-methyl-5-diphosphomethylpyrimidine -> PPi + Thiamine phosphate in the cytosol. 2-methyl-4-amino-5-hydroxymethylpyrimidine-diphosphate:4-methyl-5-(2-phosphoethyl)-thiazole 2-methyl-4-aminopyridine-5-methenyltransferase (EC 2.5.1.3), encoded by HFBJIN_22855.
- H+ + 4-Amino-2-methyl-5-diphosphomethylpyrimidine + 2-(2-Carboxy-4-methylthiazol-5-yl)ethyl phosphate -> PPi + CO2 + Thiamine phosphate in the cytosol. thiamine-phosphate diphosphorylase (EC 2.5.1.3), encoded by HFBJIN_22855.
- ATP + 4-Methyl-5--2-hydroxyethyl-thiazole -> H+ + ADP + 4-Methyl-5--2-phosphoethyl-thiazole in the cytosol. ATP:4-methyl-5-(2-hydroxyethyl)-thiazole 2-phosphotransferase (EC 2.7.1.50), encoded by HFBJIN_22860.

Genes: HFBJIN_10860, HFBJIN_22855, HFBJIN_22870, HFBJIN_22860

Subsystem: thiamine salvage IV (yeast)